One subsystem of GCA_003269275.1 (dienerlab/2026_strain_course), a genome-scale metabolic model of an organism or community that the file does not name: 4 reactions and 1 gene.

1. D-glucose-6-phosphate aldose-ketose-isomerase, EC 5.3.1.9
   D-glucose-6-phosphate <=> D-fructose-6-phosphate  (cytosol)
   Genes: QLTS01000006_1_68

2. beta-D-Glucose 6-phosphate ketol-isomerase, EC 5.3.1.9
   beta-D-Glucose 6-phosphate <=> D-fructose-6-phosphate  (cytosol)
   Genes: QLTS01000006_1_68

3. alpha-D-Glucose 6-phosphate ketol-isomerase, EC 5.3.1.9
   D-glucose-6-phosphate <=> beta-D-Glucose 6-phosphate  (cytosol)
   Genes: QLTS01000006_1_68

4. alpha-D-Glucose 6-phosphate ketol-isomerase, EC 5.3.1.9
   6-O-phosphonato-alpha-D-glucopyranose <=> 6-O-phosphonato-beta-D-fructofuranose  (cytosol)
   Genes: QLTS01000006_1_68

Subsystem: sucrose biosynthesis III